Porphyrin and chlorophyll metabolism in Methanosarcina acetivorans C2A
Subsystem of Methanosarcina_acetivorans_C2A (FreilichLab/Supplementary_methanogenesis), a genome-scale metabolic model of Methanosarcina acetivorans C2A. It holds 36 reactions and 29 genes.
The model file names no subsystems; reactions are grouped by the subsystem or pathway that their identifiers have in BiGG, VMH, KEGG or MetaCyc, so a group may be only a fragment of its pathway.

1. 5-Aminolevulinate hydro-lyase(adding 5-aminolevulinate and, EC 4.2.1.24
   2 5-Aminolevulinate → Porphobilinogen + 2 H2O + H+  (cytosol)
   Genes: MMP1258

2. Porphobilinogen ammonia-lyase (polymerizing), EC 2.5.1.61, 4.3.1.8
   4 Porphobilinogen + H2O → 4 NH3 + Hydroxymethylbilane  (cytosol)
   Genes: MMP0872

3. Hydroxymethylbilane hydro-lyase(cyclizing), EC 4.2.1.75
   Hydroxymethylbilane ⇌ H2O + UroporphyrinogenIII  (cytosol)
   Genes: MMP0394

4. Uroporphyrinogen-III carboxy-lyase, EC 4.1.1.37
   4 H+ + UroporphyrinogenIII → 4 CO2 + CoproporphyrinogenIII  (cytosol)
   Genes: MMP0830 and MMP1150

5. S-Adenosyl-L-methionine:uroporphyrin-III C-methyltransferase, EC 2.1.1.107
   2 S-Adenosyl-L-methionine + UroporphyrinogenIII ⇌ 2 S-Adenosyl-homocysteine + Precorrin 2 + H+  (cytosol)
   Genes: MMP0966

6. cobalt-precorrin-4 methyltransferase, EC 2.1.1.133
   S-Adenosyl-L-methionine + Cobalt-precorrin 4 ⇌ Cobalt-precorrin 5 + S-Adenosyl-homocysteine  (cytosol)
   Genes: MMP1662

7. S-Adenosyl-L-methionine:1-precorrin-6Y C5,15-methyltransferase, EC 2.1.1.132
   2 S-Adenosyl-L-methionine + Precorrin 6B ⇌ CO2 + 2 S-Adenosyl-homocysteine + 2 H+ + Precorrin 8  (cytosol)
   Genes: MMP1221 or MMP1227

8. rxn07589, EC 2.1.1.196
   S-Adenosyl-L-methionine + Cobalt-precorrin 7 ⇌ S-Adenosyl-homocysteine + H+ + Cobalt-precorrin 8  (cytosol)
   Genes: MMP1221

9. rxn07588, EC 2.1.1.-, 2.1.1.132
   S-Adenosyl-L-methionine + Cobalt-precorrin 6B ⇌ CO2 + S-Adenosyl-homocysteine + Cobalt-precorrin 7  (cytosol)
   Genes: MMP1227

10. precorrin-3B C17-methyltransferase, EC 2.1.1.131
   S-Adenosyl-L-methionine + Cobalt-precorrin 3 ⇌ S-Adenosyl-homocysteine + H+ + Cobalt-precorrin 4  (cytosol)
   Genes: MMP0953

11. rxn07587, EC 2.1.1.195
   S-Adenosyl-L-methionine + Cobalt-precorrin 5B ⇌ S-Adenosyl-homocysteine + Cobalt-precorrin 6 + H+  (cytosol)
   Genes: MMP1203

12. S-adenosyl-L-methionine:precorrin-4 C11 methyltransferase, EC 2.1.1.133
   S-Adenosyl-L-methionine + Precorrin 4 ⇌ S-Adenosyl-homocysteine + H+ + Precorrin 5  (cytosol)
   Genes: MMP1662

13. S-Adenosyl-L-methionine:precorrin-3B C17-methyltransferase, EC 2.1.1.131
   S-Adenosyl-L-methionine + Precorrin 3B ⇌ Precorrin 4 + S-Adenosyl-homocysteine + 2 H+  (cytosol)
   Genes: MMP0953

14. S-Adenosyl-L-methionine:precorrin-4 C20-methyltransferase, EC 2.1.1.130
   S-Adenosyl-L-methionine + Precorrin 2 ⇌ S-Adenosyl-homocysteine + Precorrin 3A + H+  (cytosol)
   Genes: MMP0319

15. precorrin-6A reductase, EC 1.3.1.54
   Cobalt-precorrin 6 + 2 H+ + NADPH ⇌ Cobalt-precorrin 6B + NADP  (cytosol)
   Genes: MMP0599

16. precorrin-8X methylmutase, EC 5.4.1.2, 5.4.99.60
   Cobalt-precorrin 8 ⇌ Cobyrinate + H+  (cytosol)
   Genes: MMP0330

17. rxn06979, EC 6.3.5.11
   2 H2O + Cobyrinate + 2 ATP + 2 L-Glutamine ⇌ 2 ADP + 2 Phosphate + 2 L-Glutamate + 2 H+ + Cob(II)yrinate diamide  (cytosol)
   Genes: MMP1477 or MMP0028 or MMP1478

18. L-Glutamate:tRNA(Glu) ligase (AMP-forming), EC 6.1.1.17, 6.1.1.24
   10 CO2 + 2 Phosphate + tRNA-Glu + L-Glutamate + ATP + 42 H+ → 15 H2O + L-Glutamyl-tRNA-Glu + PPi + AMP  (cytosol)
   Genes: MMP1011

19. L-glutamate-semialdehyde: NADP+, EC 1.2.1.70
   15 H2O + L-Glutamyl-tRNA-Glu + NADPH ⇌ 10 CO2 + 2 Phosphate + tRNA-Glu + 42 H+ + L-Glutamate1-semialdehyde + NADP  (cytosol)
   Genes: MMP0088

20. (S)-4-Amino-5-oxopentanoate 4,5-aminomutase, EC 5.4.3.8
   5-Aminolevulinate ⇌ L-Glutamate1-semialdehyde  (cytosol)
   Genes: MMP0224

21. adenosylcobyric acid synthase (glutamine-hydrolysing), EC 6.3.5.10
   4 ADP + 4 Phosphate + 4 L-Glutamate + 4 H+ + Adenosylcobyric acid → 4 H2O + Adenosyl cobyrinate diamide + 4 ATP + 4 L-Glutamine  (cytosol)
   Genes: MMP1215

22. Precorrin 8X 11,12-methylmutase, EC 5.4.1.2, 5.4.99.61
   3 H+ + Precorrin 8 ⇌ Hydrogenobyrinate  (cytosol)
   Genes: MMP0330

23. rxn07586, EC 3.7.1.12
   Cobalt-precorrin 5 + H2O ⇌ Acetaldehyde + Cobalt-precorrin 5B + H+  (cytosol)
   Genes: MMP1591

24. S-Adenosyl-L-methionine:uroporphyrin-III C-methyltransferase, EC 1.3.1.76
   Precorrin 2 + NAD ⇌ Sirohydrochlorin + NADH + 2 H+  (cytosol)
   Genes: MMP0089 or MMP0966

25. sirohydrochlorin cobalt-lyase, EC 4.99.1.3
   Sirohydrochlorin + Co2+ + H2 ⇌ Cobalt-precorrin 2 + 4 H+  (cytosol)
   Genes: MMP0164

26. S-Adenosyl-L-methionine:uroporphyrin-III C-methyltransferase, EC 4.99.1.4
   Siroheme + 2 H+ ⇌ Sirohydrochlorin + Fe2+  (cytosol)
   Genes: MMP0089

27. cob(II)yrinic acid-a,c-diamide:FMN oxidoreductase, EC 1.16.8.1
   2 Cob(I)yrinate diamide + 2 H+ + FMN → 2 Cob(II)yrinate diamide + FMNH2  (cytosol)
   Genes: MMP0115

28. ATP:cobinamide Cobeta-adenosyltransferase, EC 2.5.1.17
   Cobinamide + ATP + H2 → Adenosyl cobinamide + Triphosphate + 2 H+  (cytosol)

29. Adenosyl cobinamide kinase, EC 2.7.1.156
   Adenosyl cobinamide + ATP → ADP + Adenosyl cobinamide phosphate + H+  (cytosol)

30. Adenosyl cobinamide phosphate guanyltransferase, EC 2.7.7.62
   Adenosyl cobinamide phosphate + GTP → PPi + Adenosylcobinamide-GDP  (cytosol)

31. Adenosylcobalamin 5'-phosphate synthase, EC 2.7.8.26
   alpha-Ribazole + Adenosylcobinamide-GDP → Calomide + H+ + GMP  (cytosol)
   Genes: MMP0938

32. adenosylcobyric acid:(R)-1-aminopropan-2-ol ligase (ADP-forming), EC 6.3.1.10
   Adenosyl cobinamide + ADP + Phosphate + H+ → 1-Aminopropan-2-ol + ATP + Adenosylcobyric acid  (cytosol)
   Genes: MMP0951

33. Nicotinate-nucleotide:dimethylbenzimidazole, EC 2.4.2.21
   Dimethylbenzimidazole + Nicotinate ribonucleotide ⇌ alpha-Ribazole 5'-phosphate + Niacin + H+  (cytosol)
   Genes: MMP0338

34. alpha-ribazole 5-phosphate phosphatase, EC 3.1.3.73
   H2O + alpha-Ribazole 5'-phosphate → alpha-Ribazole + Phosphate  (cytosol)

35. L-threonine-O-3-phosphate carboxy-lyase, EC 4.1.1.81
   H+ + L-Threonine phosphate → CO2 + (R)-1-Aminopropan-2-yl phosphate  (cytosol)
   Genes: MMP0231

36. precorrin-6Y:NADP+ oxidoreductase, EC 1.3.1.54
   Precorrin 6B + NADP ⇌ Precorrin 6A + H+ + NADPH  (cytosol)
   Genes: MMP0599